One subsystem of Path2Models BMID000000142441, a genome-scale metabolic model of Pseudomonas aeruginosa M18: 3 reactions and 3 genes.
The model assigns no subsystems; reactions are grouped by the KEGG pathway of their KEGG reaction, so a group may be only a fragment of its pathway. Arrows are two-way because the pipeline did not curate directions.

1. L-Valine:2-oxoglutarate aminotransferase, EC 2.6.1.42, 2.6.1.6
   3-methyl-2-oxobutanoate + L-glutamate <-> L-valine zwitterion + 2-oxoglutarate  (intracellular)
   Genes: PAM18_5127 or PAM18_1547 or PAM18_2135

2. L-Isoleucine:2-oxoglutarate aminotransferase, EC 2.6.1.42, 2.6.1.67
   2-oxoglutarate + L-isoleucine zwitterion <-> (S)-3-methyl-2-oxovalerate + L-glutamate  (intracellular)
   Genes: PAM18_5127 or PAM18_1547

3. L-Leucine:2-oxoglutarate aminotransferase, EC 2.6.1.42, 2.6.1.6, 2.6.1.67
   4-methyl-2-oxopentanoate + L-glutamate <-> L-leucine zwitterion + 2-oxoglutarate  (intracellular)
   Genes: PAM18_5127 or PAM18_1547

Subsystem: Glucosinolate biosynthesis